Cardiolipin Biosynthesis CL(i-13:0/18:2(9Z,11Z)/a-13:0/i-12:0)[rac] (SMP0588543)

Organism: Rattus norvegicus
Category: Metabolite Pathway / Metabolic
Propagated by homology from SMP0353709

Reactions among these elements
1. Dihydroxyacetone phosphate + NADH => Glycerol 3-phosphate + NAD; catalysed by Glycerol-3-phosphate dehydrogenase [NAD(+)], cytoplasmic
2. Isotridecanoyl-CoA + Glycerol 3-phosphate => Coenzyme A + LysoPA(i-13:0/0:0); catalysed by Glycerol-3-phosphate acyltransferase
3. LysoPA(i-13:0/0:0) + (9Z,11Z)-Octadecadienoyl-CoA => PA(i-13:0/18:2(9Z,11Z)) + Coenzyme A; catalysed by 1-Acyl-sn-glycerol-3-phosphate acyltransferase epsilon
4. Cytidine triphosphate + PA(i-13:0/18:2(9Z,11Z)) => Pyrophosphate + CDP-DG(i-13:0/18:2(9Z,11Z)); catalysed by Phosphatidate cytidylyltransferase 2
5. CDP-DG(i-13:0/18:2(9Z,11Z)) + Glycerol 3-phosphate => PGP(i-13:0/18:2(9Z,11Z)) + Cytidine monophosphate; catalysed by CDP-diacylglycerol--glycerol-3-phosphate 3-phosphatidyltransferase, mitochondrial

Proteins
Glycerol-3-phosphate dehydrogenase [NAD(+)], cytoplasmic (Gpd1, Q5I0F4); Phosphatidate cytidylyltransferase 2 (Cds2, Q91XU8); Phosphatidylglycerophosphatase and protein-tyrosine phosphatase 1 (Ptpmt1, P0C089); Glycerol-3-phosphate acyltransferase; 1-Acyl-sn-glycerol-3-phosphate acyltransferase epsilon; CDP-diacylglycerol--glycerol-3-phosphate 3-phosphatidyltransferase, mitochondrial; Cardiolipin synthase

Genes in the diagram
Gpd1l, Gpat2, Agpat3, Pgs1, Crls1

Metabolites
(9Z,11Z)-Octadecadienoyl-CoA; CDP-DG(a-13:0/i-12:0); CDP-DG(i-13:0/18:2(9Z,11Z)); Coenzyme A; Cytidine monophosphate; Cytidine triphosphate; Dihydroxyacetone phosphate; Glycerol 3-phosphate; Hydrogen Ion; Isotridecanoyl-CoA; LysoPA(i-13:0/0:0); NAD; NADH; PA(i-13:0/18:2(9Z,11Z)); PG(16:0/16:0); PGP(i-13:0/18:2(9Z,11Z)); Phosphate; Pyrophosphate; Water

Summary
Cardiolipin (CL) is an important component of the inner mitochondrial membrane where it constitutes about 20% of the total lipid composition. It is essential for the optimal function of numerous enzymes that are involved in mitochondrial energy metabolism (Wikipedia). Cardiolipin biosynthesis occurs mainly in the mitochondria, but there also exists an alternative synthesis route for CDP-diacylglycerol that takes place in the endoplasmic reticulum. This second route may supplement this pathway. All membrane-localized enzymes are coloured dark green in the image. First, dihydroxyacetone phosphate (or glycerone phosphate) from glycolysis is used by the cytosolic enzyme glycerol-3-phosphate dehydrogenase [NAD(+)] to synthesize sn-glycerol 3-phosphate. Second, the mitochondrial outer membrane enzyme glycerol-3-phosphate acyltransferase esterifies an acyl-group to the sn-1 position of sn-glycerol 3-phosphate to form 1-acyl-sn-glycerol 3-phosphate (lysophosphatidic acid or LPA). Third, the enzyme 1-acyl-sn-glycerol-3-phosphate acyltransferase converts LPA into phosphatidic acid (PA or 1,2-diacyl-sn-glycerol 3-phosphate) by esterifying an acyl-group to the sn-2 position of the glycerol backbone. PA is then transferred to the inner mitochondrial membrane to continue cardiolipin synthesis. Fourth, magnesium-dependent phosphatidate cytidylyltransferase catalyzes the conversion of PA into CDP-diacylglycerol. Fifth, CDP-diacylglycerol--glycerol-3-phosphate 3-phosphatidyltransferase synthesizes phosphatidylglycerophosphate (PGP). Sixth, phosphatidylglycerophosphatase and protein-tyrosine phosphatase dephosphorylates PGP to form phosphatidylglycerol (PG). Last, cardiolipin synthase catalyzes the synthesis of cardiolipin by transferring a phosphatidyl group from a second CDP-diacylglycerol to PG. It requires a divalent metal cation cofactor.

References
PMID 15057822, PMID 22673903, PMID 15489334, PMID 15632090